1262784.0 (lanl/friendlyNets): genome-scale metabolic model of Clostridium sp. CAG:245
File 1262784.0.xml in the GitHub repository lanl/friendlyNets.

The model has 586 reactions, 651 metabolites and 226 genes. Metabolites by compartment: cytosol 594, extracellular space 57.
The model file names no subsystems; reactions are grouped by the subsystem or pathway that their identifiers have in BiGG, VMH, KEGG or MetaCyc, so a group may be only a fragment of its pathway.

Subsystems (reactions, genes):
- Reactions with no subsystem: 167, 141
- Transport: 61, 6
- Exchange and demand reactions: 60, 0
- Pyrimidine metabolism: 31, 13
- Fatty acid biosynthesis: 30, 12
- Purine metabolism: 27, 14
- Porphyrin and chlorophyll metabolism: 15, 1
- Amino sugar and nucleotide sugar metabolism: 13, 11
- Terpenoid backbone biosynthesis: 13, 0
- Glycolysis / Gluconeogenesis: 10, 13
- Ubiquinone and other terpenoid-quinone biosynthesis: 9, 0
- Glycine, serine and threonine metabolism: 7, 1
- biotin biosynthesis I: 7, 4
- Peptidoglycan biosynthesis: 6, 4
- Starch and sucrose metabolism: 6, 2
- One carbon pool by folate: 6, 2
- Pentose phosphate pathway: 6, 5
- Alanine, aspartate and glutamate metabolism: 5, 2
- Propanoate metabolism: 5, 8
- Nicotinate and nicotinamide metabolism: 4, 1
- Sulfur metabolism: 4, 1
- Nitrogen metabolism: 4, 0
- Cysteine and methionine metabolism: 3, 2
- Pantothenate and CoA biosynthesis: 3, 3
- Glycerophospholipid metabolism: 3, 1
- Carbon fixation in photosynthetic organisms: 3, 3
- Pyruvate metabolism: 3, 3
- Galactose metabolism: 3, 3
- Lysine biosynthesis: 3, 2
- D-Glutamine and D-glutamate metabolism: 3, 3
- D-Alanine metabolism: 3, 1
- superpathway of chorismate metabolism: 3, 0
- Synthesis and degradation of ketone bodies: 3, 0
- ubiquinol-8 biosynthesis (eukaryotic): 3, 0
- glycine biosynthesis II: 3, 0
- mevalonate pathway III (archaea): 3, 0
- Methane metabolism: 2, 2
- Taurine and hypotaurine metabolism: 2, 3
- Glutathione metabolism: 2, 2
- Thiamine metabolism: 2, 1
- long-chain fatty acid activation: 2, 4
- Glycerolipid metabolism: 2, 1
- Riboflavin metabolism: 2, 0
- glycine betaine biosynthesis IV (from glycine): 2, 0
- Biotin metabolism: 2, 0
- dissimilatory sulfate reduction II (to thiosulfate): 2, 0
- sulfide oxidation III (persulfide dioxygenase): 2, 0
- 2-aminoethylphosphonate degradation III: 2, 0
- Pentose and glucuronate interconversions: 1, 1
- (aminomethyl)phosphonate degradation: 1, 2
- Phenylalanine metabolism: 1, 1
- Aminoacyl-tRNA biosynthesis: 1, 1
- rubber biosynthesis: 1, 1
- Butanoate metabolism: 1, 4
- superpathway of methylglyoxal degradation: 1, 1
- enterobacterial common antigen biosynthesis: 1, 1
- Lipopolysaccharide biosynthesis: 1, 1
- 9-decynoate biosynthesis: 1, 1
- sedoheptulose bisphosphate bypass: 1, 1
- glycogen degradation I: 1, 1
- Arginine and proline metabolism: 1, 0
- Lysine degradation: 1, 0
- Valine, leucine and isoleucine biosynthesis: 1, 0
- Tryptophan metabolism: 1, 0
- L-lysine degradation VII: 1, 0
- iron reduction and absorption: 1, 0
- Fatty Acid Degradation: 1, 0
- poly(ribitol phosphate) wall teichoic acid biosynthesis I (B. subtilis): 1, 0
- pyridoxal 5'-phosphate biosynthesis II: 1, 0
- Fructose and mannose metabolism: 1, 0
- L-cysteine degradation II: 1, 0
- sulfur oxidation II (Fe+3-dependent): 1, 0

Biomass reaction biomass: 0.00719528 Siroheme + 0.00719528 Calomide + 0.00719528 Mn2+ + 0.00719528 FAD + 0.0544956 L-Tryptophan + 0.0251172 Phosphatidylglycerol dioctadecanoyl + 0.00719528 Sulfate + 0.00309563 Stearoyllipoteichoic acid (n=24), linked, glucose substituted + 0.0251172 phosphatidylethanolamine dioctadecanoyl + 0.00719528 Fe2+ + 0.00719528 BIOT + 0.193398 L-Arginine + 0.00719528 Heme + 0.00719528 Putrescine + 0.0251172 Stearoylcardiolipin (B. subtilis) + 0.00719528 Spermidine + 0.00719528 TPP + 0.00309563 tcam + 0.00719528 FMN + 0.00719528 Ca2+ + 0.00719528 K+ + 0.216753 L-Serine + 0.00719528 GSH + 0.00719528 Zn2+ + 0.00719528 Menaquinone 8 + 0.307716 L-Valine + 0.00309563 Stearoyllipoteichoic acid (n=24), linked, D-alanine substituted + 0.00719528 Cl- + 0.00719528 Riboflavin + 0.270429 L-Isoleucine + 0.00719528 5-Methyltetrahydrofolate + 0.323695 L-Lysine + 0.00719528 Co2+ + 0.00719528 Pyridoxal phosphate + 0.00719528 2-Demethylmenaquinone 8 + 0.0116907 dGTP + 0.00719528 S-Adenosyl-L-methionine + 0.409331 Glycine + 0.176189 L-Phenylalanine + RNA transcription + Protein biosynthesis + 0.161028 L-Proline + 0.00719528 Tetrahydrofolate + 0.0151845 TTP + 0.0424026 GTP + 0.00309563 glycerol teichoic acid (n=45), linked, unsubstituted + 0.11104 L-Tyrosine + 0.186842 L-Threonine + 0.00309563 Stearoyllipoteichoic acid (n=24), linked, unsubstituted + 0.267561 L-Alanine + 0.0261242 CTP + 0.261005 L-Glutamine + 41.2914 ATP + 0.00719528 NADP + 0.056954 L-Cysteine + 0.34746 L-Leucine + 0.00719528 UDP-N-acetylglucosamine + 0.00719528 CoA + 0.00719528 ACP + 0.00309563 Stearoyllipoteichoic acid (n=24), linked, N-acetyl-D-glucosamine + 0.148326 L-Aspartate + 0.00309563 glycerol teichoic acid (n=45), linked, D-ala substituted + 0.00719528 Mg + 0.00309563 Bactoprenyl diphosphate + 0.00719528 NAD + DNA replication + 0.261005 L-Glutamate + 0.00309563 Peptidoglycan polymer (n subunits) + 0.0151845 dATP + 0.148326 L-Asparagine + 41.257 H+ + 0.0819482 L-Histidine + 0.113498 L-Methionine + 0.0116907 dCTP + 0.0282247 UTP + 0.00719528 fe3 + 0.00719528 10-Formyltetrahydrofolate + 0.00309563 glycerol teichoic acid (n=45), linked, glucose substituted + 0.00719528 Ubiquinone-8 + 0.00719528 Cu2+ => 0.00719528 Cobinamide + 0.00719528 Dimethylbenzimidazole + Biomass + 41.2498 Phosphate + 0.00719528 apo-ACP + 41.257 ADP + 0.0123825 Peptidoglycan polymer (n-1 subunits) + 45.354 H2O + 0.184897 PPi